Path2Models BMID000000142393: Valine, leucine and isoleucine degradation
Organism: Actinoplanes sp. (strain ATCC 31044 / CBS 674.73 / SE50/110)
28 reactions and 41 genes.
The model assigns no subsystems; reactions are grouped by the KEGG pathway of their KEGG reaction, so a group may be only a fragment of its pathway. Arrows are two-way because the pipeline did not curate directions.

- acetoacetate + succinyl-CoA(5-) ⇌ acetoacetyl-CoA(4-) + succinate(2-) in the intracellular. succinyl-CoA:acetoacetate CoA-transferase (EC 2.8.3.5), encoded by ACPL_3243 or ACPL_3244.
- CoA + acetoacetyl-CoA(4-) ⇌ 2 acetyl-CoA(4-) in the intracellular. Acetyl-CoA:acetyl-CoA C-acetyltransferase (EC 2.3.1.16, 2.3.1.9), encoded by ACPL_2501 or ACPL_5497 or ACPL_5738 or ACPL_7418 or ACPL_948.
- acetoacetate + acetyl-CoA(4-) ⇌ (3S)-3-hydroxy-3-methylglutaryl-CoA(5-) in the intracellular. (S)-3-hydroxy-3-methylglutaryl-CoA acetoacetate-lyase (acetyl-CoA-forming) (EC 4.1.3.4), encoded by ACPL_145.
- H2O + 3-methylglutaconyl-CoA ⇌ (3S)-3-hydroxy-3-methylglutaryl-CoA(5-) in the intracellular. (S)-3-Hydroxy-3-methylglutaryl-CoA hydro-lyase (trans-3-methylglutaconyl-CoA-forming) (EC 4.2.1.18), encoded by ACPL_1402.
- H(+) + [Dihydrolipoyllysine-residue (2-methylpropanoyl)transferase] S-(2-methylpropanoyl)dihydrolipoyllysine + Thiamine diphosphate ⇌ 2-Methyl-1-hydroxypropyl-TPP + Enzyme N6-(lipoyl)lysine in the intracellular. R07600 (EC 1.2.4.4), encoded by ACPL_1533.
- 2 H(+) + 3-methyl-2-oxobutanoate + Thiamine diphosphate ⇌ CO(2) + 2-Methyl-1-hydroxypropyl-TPP in the intracellular. R07599 (EC 1.2.4.4), encoded by ACPL_1533.
- 2 H(+) + (S)-3-methyl-2-oxovalerate + Thiamine diphosphate ⇌ CO(2) + 2-Methyl-1-hydroxybutyl-TPP in the intracellular. R07603 (EC 1.2.4.4), encoded by ACPL_1533 or ACPL_1618 or ACPL_2053 or ACPL_7730.
- H(+) + [Dihydrolipoyllysine-residue (2-methylpropanoyl)transferase] S-(2-methylbutanoyl)dihydrolipoyllysine + Thiamine diphosphate ⇌ 2-Methyl-1-hydroxybutyl-TPP + Enzyme N6-(lipoyl)lysine in the intracellular. R07604 (EC 1.2.4.4), encoded by ACPL_1533 or ACPL_1618 or ACPL_2053 or ACPL_7730.
- H(+) + NADH(2-) + Enzyme N6-(lipoyl)lysine ⇌ dihydrolipoylprotein + NAD(+) in the intracellular. enzyme N6-(dihydrolipoyl)lysine:NAD+ oxidoreductase (EC 1.8.1.4), encoded by ACPL_1618 or ACPL_2053 or ACPL_7730 or ACPL_1616 or ACPL_7545 or ACPL_7852 or ACPL_7853 or ACPL_1533 or ACPL_1531 or ACPL_193 or ACPL_194 or ACPL_195 or ACPL_3123 or ACPL_3124 or ACPL_4513 or ACPL_4865 or ACPL_4866 or ACPL_4867.
- dihydrolipoylprotein + 2-methylbutanoyl-CoA ⇌ CoA + [Dihydrolipoyllysine-residue (2-methylpropanoyl)transferase] S-(2-methylbutanoyl)dihydrolipoyllysine in the intracellular. (S)-2-methylbutanoyl-CoA:enzyme N6-(dihydrolipoyl)lysine S-(2-methylbutanoyl)transferase (EC 2.3.1.168), encoded by ACPL_1533 or ACPL_1618 or ACPL_2053 or ACPL_7730.
- 3-hydroxy-2-isobutyrate + NAD(+) ⇌ H(+) + NADH(2-) + (S)-methylmalonate semialdehyde in the intracellular. 3-Hydroxy-2-methylpropanoate:NAD+ oxidoreductase (EC 1.1.1.31, 1.1.1.35), encoded by ACPL_2500.
- CoA + NAD(+) + (S)-methylmalonate semialdehyde ⇌ NADH(2-) + CO(2) + propionyl-CoA(4-) in the intracellular. (S)-Methylmalonate semialdehyde:NAD+ oxidoreductase (CoA-propanoylating) (EC 1.2.1.27), encoded by ACPL_2462.
- 2 H(+) + 4-methyl-2-oxopentanoate + Thiamine diphosphate ⇌ CO(2) + 3-Methyl-1-hydroxybutyl-TPP in the intracellular. R07601 (EC 1.2.4.4), encoded by ACPL_1533.
- H(+) + [Dihydrolipoyllysine-residue (2-methylpropanoyl)transferase] S-(3-methylbutanoyl)dihydrolipoyllysine + Thiamine diphosphate ⇌ 3-Methyl-1-hydroxybutyl-TPP + Enzyme N6-(lipoyl)lysine in the intracellular. R07602 (EC 1.2.4.4), encoded by ACPL_1533.
- H(+) + NADH(2-) + 2-methylacetoacetyl-CoA(4-) ⇌ (2S,3S)-3-hydroxy-2-methylbutanoyl-CoA(4-) + NAD(+) in the intracellular. (2S,3S)-3-hydroxy-2-methylbutanoyl-CoA:NAD+ oxidoreductase (EC 1.1.1.178, 1.1.1.35), encoded by ACPL_2500.
- H2O + 2-methylbut-2-enoyl-CoA ⇌ (2S,3S)-3-hydroxy-2-methylbutanoyl-CoA(4-) in the intracellular. (2S,3S)-3-Hydroxy-2-methylbutanoyl-CoA hydro-liase (EC 4.2.1.17), encoded by ACPL_2500 or ACPL_4503.
- H(+) + NADH(2-) + NH4(+) + 3-methyl-2-oxobutanoate ⇌ L-valine zwitterion + H2O + NAD(+) in the intracellular. L-Valine:NAD+ oxidoreductase(deaminating) (EC 1.4.1.23, 1.4.1.9), encoded by ACPL_241 or ACPL_6750 or ACPL_7365.
- H(+) + NADH(2-) + NH4(+) + 4-methyl-2-oxopentanoate ⇌ L-leucine zwitterion + H2O + NAD(+) in the intracellular. L-leucine:NAD+ oxidoreductase (deaminating) (EC 1.4.1.9), encoded by ACPL_7365.
- 4-methyl-2-oxopentanoate + L-glutamate ⇌ L-leucine zwitterion + 2-oxoglutarate in the intracellular. L-Leucine:2-oxoglutarate aminotransferase (EC 2.6.1.42, 2.6.1.6, 2.6.1.67), encoded by ACPL_7365.
- 3-methyl-2-oxobutanoate + L-glutamate ⇌ L-valine zwitterion + 2-oxoglutarate in the intracellular. L-Valine:2-oxoglutarate aminotransferase (EC 2.6.1.42, 2.6.1.6), encoded by ACPL_7365 or ACPL_241 or ACPL_6750.
- 2-oxoglutarate + L-isoleucine zwitterion ⇌ (S)-3-methyl-2-oxovalerate + L-glutamate in the intracellular. L-Isoleucine:2-oxoglutarate aminotransferase (EC 2.6.1.42, 2.6.1.67), encoded by ACPL_7365.
- H2O + L-isoleucine zwitterion + dioxygen ⇌ NH4(+) + hydrogen peroxide + (S)-3-methyl-2-oxovalerate in the intracellular. L-Isoleucine:oxygen oxidoreductase (deaminating) (EC 1.4.3.2), encoded by ACPL_7365.
- 2-oxoglutarate + (S)-3-aminoisobutyric acid zwitterion ⇌ L-glutamate + (S)-methylmalonate semialdehyde in the intracellular. L-3-amino-isobutanoate:2-oxoglutarate aminotransferase (EC 2.6.1.22), encoded by ACPL_4080.
- H(+) + (S)-methylmalonyl-CoA(5-) + ADP + phosphate ⇌ ATP + bicarbonate + propionyl-CoA(4-) in the intracellular. Propanoyl-CoA:carbon-dioxide ligase (ADP-forming) (EC 6.4.1.3), encoded by ACPL_3157 or ACPL_7718 or ACPL_8106.
- H2O + 3-methylbut-2-enoyl-CoA ⇌ 3-hydroxyisovaleryl-CoA in the intracellular. 3-Hydroxyisopentyl-CoA hydro-lyase (EC 4.2.1.17), encoded by ACPL_2500 or ACPL_4503.
- succinyl-CoA(5-) ⇌ (R)-methylmalonyl-CoA(5-) in the intracellular. (R)-Methylmalonyl-CoA CoA-carbonylmutase (EC 5.4.99.2), encoded by ACPL_7414 or ACPL_7738 or ACPL_892.
- (R)-methylmalonyl-CoA(5-) ⇌ (S)-methylmalonyl-CoA(5-) in the intracellular. Methylmalonyl-CoA epimerase (EC 5.1.99.1), encoded by ACPL_7419.
- H2O + methacrylyl-CoA ⇌ (S)-3-hydroxyisobutyryl-CoA in the intracellular. (S)-3-Hydroxyisobutyryl-CoA hydro-lyase (EC 4.2.1.17), encoded by ACPL_2500 or ACPL_4503.

Genes: ACPL_1618, ACPL_2053, ACPL_7730, ACPL_1616, ACPL_7545, ACPL_7852, ACPL_7853, ACPL_1533, ACPL_1531, ACPL_193, ACPL_194, ACPL_195, ACPL_3123, ACPL_3124, ACPL_4513, ACPL_4865, ACPL_4866, ACPL_4867, ACPL_2501, ACPL_5497, ACPL_5738, ACPL_7418, ACPL_948, ACPL_145, ACPL_3243, ACPL_3244, ACPL_1402, ACPL_2500, ACPL_4503, ACPL_7365, ACPL_241, ACPL_6750, ACPL_7414, ACPL_7738, ACPL_892, ACPL_7419, ACPL_3157, ACPL_7718, ACPL_8106, ACPL_2462, ACPL_4080